Alanine, aspartate and glutamate metabolism in Bradyrhizobium japonicum USDA 6
Subsystem of Path2Models BMID000000141451, a genome-scale metabolic model of Bradyrhizobium japonicum USDA 6. It holds 30 reactions and 43 genes.
The model assigns no subsystems; reactions are grouped by the KEGG pathway of their KEGG reaction, so a group may be only a fragment of its pathway. Arrows are two-way because the pipeline did not curate directions.

1. 5-phosphoribosylamine:diphosphate phospho-alpha-D-ribosyltransferase (glutamate-amidating), EC 2.4.2.14
   H2O + L-glutamine zwitterion + 5-phosphoribosyl diphosphate ⇌ diphosphate(3-) + 5-phosphonato-D-ribosylaminium(1-) + L-glutamate  (intracellular)
   Genes: BJ6T_57620
   KEGG R01072

2. hydrogen-carbonate:L-glutamine amido-ligase (ADP-forming, carbamate-phosphorylating), EC 6.3.5.5
   H2O + 2 ATP + L-glutamine zwitterion + bicarbonate ⇌ 2 H(+) + carbamoyl phosphate(2-) + 2 ADP + L-glutamate + phosphate  (intracellular)
   Genes: BJ6T_19350 or BJ6T_19410
   KEGG R00575

3. carbamoyl-phosphate:L-aspartate carbamoyltransferase, EC 2.1.3.2
   H(+) + N-carbamoyl-L-aspartate(2-) + phosphate ⇌ carbamoyl phosphate(2-) + L-aspartate(1-)  (intracellular)
   Genes: BJ6T_46190
   KEGG R01397

4. IMP:L-aspartate ligase (GDP-forming), EC 6.3.4.4
   H(+) + IMP(2-) + L-aspartate(1-) + GTP ⇌ 2 H(+) + GDP(2-) + N(6)-(1,2-dicarboxylatoethyl)-AMP(4-) + phosphate  (intracellular)
   Genes: BJ6T_23570
   KEGG R01135

5. N6-(1,2-dicarboxyethyl)AMP AMP-lyase (fumarate-forming), EC 4.3.2.2
   AMP + fumarate(2-) ⇌ N(6)-(1,2-dicarboxylatoethyl)-AMP(4-)  (intracellular)
   Genes: BJ6T_40390
   KEGG R01083

6. L-aspartate:L-glutamine amido-ligase (AMP-forming), EC 6.3.5.4
   H2O + ATP + L-glutamine zwitterion + L-aspartate(1-) ⇌ H(+) + diphosphate(3-) + AMP + L-asparagine zwitterion + L-glutamate  (intracellular)
   Genes: BJ6T_36910 or BJ6T_63330 or BJ6T_63460 or BJ6T_47370 or BJ6T_16340 or BJ6T_16350
   KEGG R00578

7. L-Asparagine amidohydrolase, EC 3.5.1.1, 3.5.1.38, 3.5.5.4
   NH4(+) + L-aspartate(1-) ⇌ L-asparagine zwitterion + H2O  (intracellular)
   Genes: BJ6T_47370 or BJ6T_36910 or BJ6T_63330 or BJ6T_63460
   KEGG R00485

8. L-aspartate:ammonia ligase (AMP-forming), EC 6.3.1.1, 6.3.5.4
   H(+) + diphosphate(3-) + AMP + L-asparagine zwitterion ⇌ NH4(+) + ATP + L-aspartate(1-)  (intracellular)
   Genes: BJ6T_36910 or BJ6T_47370 or BJ6T_63330 or BJ6T_63460
   KEGG R00483

9. L-Aspartic acid:oxygen oxidoreductase (deaminating), EC 1.4.3.15, 1.4.3.16, 1.4.3.2
   H2O + dioxygen + L-aspartate(1-) ⇌ NH4(+) + hydrogen peroxide + oxaloacetate  (intracellular)
   Genes: BJ6T_72780
   KEGG R00357

10. L-Aspartate ammonia-lyase, EC 3.5.1.38, 4.3.1.1
   NH4(+) + fumarate(2-) ⇌ L-aspartate(1-)  (intracellular)
   Genes: BJ6T_13770
   KEGG R00490

11. L-Aspartate:2-oxoglutarate aminotransferase, EC 2.6.1.1
   oxaloacetate + L-glutamate ⇌ 2-oxoglutarate + L-aspartate(1-)  (intracellular)
   Genes: BJ6T_18880 or BJ6T_25950
   KEGG R00355

12. L-Glutamate:NADP+ oxidoreductase (transaminating), EC 1.4.1.13
   H(+) + 2-oxoglutarate + L-glutamine zwitterion + NADPH ⇌ NADP(+) + 2 L-glutamate  (intracellular)
   Genes: BJ6T_16340 or BJ6T_16350 or BJ6T_12330 or BJ6T_18880 or BJ6T_25950 or BJ6T_36910 or BJ6T_63330 or BJ6T_63460
   KEGG R00114

13. L-glutamate:NAD+ oxidoreductase (transaminating), EC 1.4.1.14
   H(+) + NADH(2-) + 2-oxoglutarate + L-glutamine zwitterion ⇌ NAD(+) + 2 L-glutamate  (intracellular)
   Genes: BJ6T_16340 or BJ6T_16350 or BJ6T_12330 or BJ6T_18880 or BJ6T_25950 or BJ6T_36910 or BJ6T_63330 or BJ6T_63460
   KEGG R00093

14. L-glutamate:NAD+ oxidoreductase (deaminating), EC 1.4.1.2, 1.4.1.3, 1.4.1.4
   H2O + NAD(+) + L-glutamate ⇌ H(+) + NADH(2-) + NH4(+) + 2-oxoglutarate  (intracellular)
   Genes: BJ6T_12330 or BJ6T_16340 or BJ6T_16350 or BJ6T_18880 or BJ6T_25950
   KEGG R00243

15. 4-aminobutanoate:2-oxoglutarate aminotransferase, EC 2.6.1.19
   4-oxobutanoate + L-glutamate ⇌ 4-aminobutanoate + 2-oxoglutarate  (intracellular)
   Genes: BJ6T_56750
   KEGG R01648

16. 4-aminobutyrate transaminase (pyruvate dependent), EC 2.6.1.-, 2.6.1.96
   4-oxobutanoate + L-alanine zwitterion ⇌ 4-aminobutanoate + pyruvate  (intracellular)
   Genes: BJ6T_56750
   KEGG R10178

17. L-Alanine:glyoxylate aminotransferase, EC 2.6.1.44
   pyruvate + glycine ⇌ L-alanine zwitterion + glyoxylate  (intracellular)
   Genes: BJ6T_03300 or BJ6T_36640 or BJ6T_36660 or BJ6T_65740 or BJ6T_80820
   KEGG R00369

18. L-Alanine:NAD+ oxidoreductase (deaminating), EC 1.4.1.1
   H2O + L-alanine zwitterion + NAD(+) ⇌ H(+) + NADH(2-) + NH4(+) + pyruvate  (intracellular)
   Genes: BJ6T_65740 or BJ6T_80820 or BJ6T_03300 or BJ6T_36640 or BJ6T_36660
   KEGG R00396

19. Succinate-semialdehyde:NAD+ oxidoreductase, EC 1.2.1.16, 1.2.1.24
   2 H(+) + NADH(2-) + succinate(2-) ⇌ 4-oxobutanoate + H2O + NAD(+)  (intracellular)
   Genes: BJ6T_08130 or BJ6T_41090 or BJ6T_60920 or BJ6T_64680
   KEGG R00713

20. (S)-1-pyrroline-5-carboxylate:NAD+ oxidoreductase, EC 1.5.1.-, 1.5.1.12
   2 H2O + (S)-1-pyrroline-5-carboxylate + NAD(+) ⇌ H(+) + NADH(2-) + L-glutamate  (intracellular)
   Genes: BJ6T_21270
   KEGG R00707

21. L-Glutamate:ammonia ligase (ADP-forming), EC 6.3.1.2
   H(+) + L-glutamine zwitterion + ADP + phosphate ⇌ NH4(+) + ATP + L-glutamate  (intracellular)
   Genes: BJ6T_10970 or BJ6T_20770 or BJ6T_47380 or BJ6T_48760 or BJ6T_56300 or BJ6T_77720 or BJ6T_32830 or BJ6T_59050
   KEGG R00253

22. L-Glutamine amidohydrolase, EC 1.4.1.13, 1.4.7.1, 3.5.1.2, 3.5.1.38, 4.3.3.6, 6.3.5.4, 6.3.5.5
   H2O + L-glutamine zwitterion ⇌ NH4(+) + L-glutamate  (intracellular)
   Genes: BJ6T_32830 or BJ6T_59050 or BJ6T_10970 or BJ6T_20770 or BJ6T_47380 or BJ6T_48760 or BJ6T_56300 or BJ6T_77720
   KEGG R00256

23. (S)-1-pyrroline-5-carboxylate:NADP+ oxidoreductase, EC 1.5.1.12
   2 H2O + (S)-1-pyrroline-5-carboxylate + NADP(+) ⇌ H(+) + NADPH + L-glutamate  (intracellular)
   Genes: BJ6T_21270
   KEGG R00708

24. L-glutamine:D-fructose-6-phosphate isomerase (deaminating), EC 2.6.1.16
   L-glutamine zwitterion + beta-D-fructofuranose 6-phosphate(2-) ⇌ 2-ammonio-2-deoxy-D-glucopyranose 6-phosphate(1-) + L-glutamate  (intracellular)
   Genes: BJ6T_50800 or BJ6T_81950 or BJ6T_32940 or BJ6T_33940 or BJ6T_53800
   KEGG R00768

25. L-Glutamate:NADP+ oxidoreductase (deaminating), EC 1.4.1.13, 1.4.1.2, 1.4.1.3, 1.4.1.4
   H2O + NADP(+) + L-glutamate ⇌ H(+) + NH4(+) + 2-oxoglutarate + NADPH  (intracellular)
   Genes: BJ6T_12330 or BJ6T_16340 or BJ6T_16350 or BJ6T_18880 or BJ6T_25950
   KEGG R00248

26. L-Alanine:2-oxoglutarate aminotransferase, EC 2.6.1.2
   pyruvate + L-glutamate ⇌ 2-oxoglutarate + L-alanine zwitterion  (intracellular)
   Genes: BJ6T_03300 or BJ6T_36640 or BJ6T_36660 or BJ6T_65740 or BJ6T_80820 or BJ6T_18880 or BJ6T_25950
   KEGG R00258

27. L-alanine:oxaloacetate aminotransferase, EC 2.6.1.12
   pyruvate + L-aspartate(1-) ⇌ L-alanine zwitterion + oxaloacetate  (intracellular)
   Genes: BJ6T_03300 or BJ6T_36640 or BJ6T_36660 or BJ6T_65740 or BJ6T_80820
   KEGG R00400

28. Succinate-semialdehyde:NADP+ oxidoreductase, EC 1.2.1.16, 1.2.1.79
   2 H(+) + succinate(2-) + NADPH ⇌ 4-oxobutanoate + H2O + NADP(+)  (intracellular)
   Genes: BJ6T_08130 or BJ6T_41090 or BJ6T_60920 or BJ6T_64680
   KEGG R00714

29. L-Citrulline:L-aspartate ligase (AMP-forming), EC 6.3.4.5
   H(+) + diphosphate(3-) + AMP + (N(omega)-L-arginino)succinate(1-) ⇌ L-citrulline zwitterion + ATP + L-aspartate(1-)  (intracellular)
   Genes: BJ6T_04950
   KEGG R01954

30. 2-(Nomega-L-arginino)succinate arginine-lyase (fumarate-forming), EC 4.3.2.1
   L-argininium(1+) + fumarate(2-) ⇌ (N(omega)-L-arginino)succinate(1-)  (intracellular)
   Genes: BJ6T_14850
   KEGG R01086

Genes: BJ6T_57620, BJ6T_40390, BJ6T_23570, BJ6T_19350, BJ6T_19410, BJ6T_46190, BJ6T_36910, BJ6T_63330, BJ6T_63460, BJ6T_47370, BJ6T_16340, BJ6T_16350, BJ6T_72780, BJ6T_18880, BJ6T_25950, BJ6T_04950, BJ6T_13770, BJ6T_14850, BJ6T_03300, BJ6T_36640, BJ6T_36660, BJ6T_65740, BJ6T_80820, BJ6T_08130, BJ6T_41090, BJ6T_60920, BJ6T_64680, BJ6T_12330, BJ6T_10970, BJ6T_20770, BJ6T_47380, BJ6T_48760, BJ6T_56300, BJ6T_77720, BJ6T_32830, BJ6T_59050, BJ6T_21270, BJ6T_50800, BJ6T_81950, BJ6T_32940, BJ6T_33940, BJ6T_53800, BJ6T_56750